AGORA2 Enterococcus faecalis Com7: Glycerophospholipid metabolism
Organism: Enterococcus faecalis Com7
157 reactions and 23 genes.

1. 14-methyl-hexa-decanoyl-ACP[acyl-carrier-protein] transferase, EC 2.3.1.180
   14-methyl-hexa-decanoyl-ACP + CoA <-> acyl carrier protein + fa12coa,Anteiso-C17:0 CoA Anteisoheptadecanoyl-CoA  (cytosol)
   Genes: WOI_RS16045

2. 2-methylbutanoyl-CoA[acyl-carrier-protein] transferase, EC 2.3.1.180
   2-methylbutanoyl-CoA(4-) + acyl carrier protein <-> 2-methylbutanoyl-ACP,2-methylbutyryl-ACP + CoA  (cytosol)
   Genes: WOI_RS16045

3. 12-methyl-tetra-decanoyl-ACP[acyl-carrier-protein] transferase, EC 2.3.1.180
   12-methyl-tetra-decanoyl-ACP + CoA <-> acyl carrier protein + fa4coa,Anteiso-C15:0 CoA Anteisopentadecanoyl-CoA  (cytosol)
   Genes: WOI_RS16045

4. 2-methylpropionyl-CoA[acyl-carrier-protein] transferase, EC 2.3.1.180
   acyl carrier protein + isobutyryl-CoA(4-) <-> 2-methylpropionyl-ACP,isobutyryl-ACP + CoA  (cytosol)
   Genes: WOI_RS16045

5. 14-methyl-pentadecanoyl-ACP[acyl-carrier-protein] transferase, EC 2.3.1.180
   14-methyl-pentadecanoyl-ACP + CoA <-> acyl carrier protein + fa6coa,Iso-C16:0 CoA Isohexadecanoyl-CoA  (cytosol)
   Genes: WOI_RS16045

6. 15-methyl-hexa-decanoyl-ACP[acyl-carrier-protein] transferase, EC 2.3.1.180
   15-methyl-hexa-decanoyl-ACP + CoA <-> acyl carrier protein + fa11coa, Iso-C17:0 CoA Isoheptadecanoyl-CoA  (cytosol)
   Genes: WOI_RS16045

7. 13-methyl-tetra-decanoyl-ACP[acyl-carrier-protein] transferase, EC 2.3.1.180
   13-methyl-tetra-decanoyl-ACP + CoA <-> acyl carrier protein + fa3coa,Iso-C15:0 CoA Isopentadecanoyl-CoA  (cytosol)
   Genes: WOI_RS16045

8. 12-methyl-tridecanoyl-ACP[acyl-carrier-protein] transferase, EC 2.3.1.180
   12-methyl-tridecanoyl-ACP + CoA <-> acyl carrier protein + fa1coa,Iso-C14:0 CoA Isotetradecanoyl-CoA  (cytosol)
   Genes: WOI_RS16045

9. 3-methylbutanoyl-CoA[acyl-carrier-protein] transferase, EC 2.3.1.180
   acyl carrier protein + Isovaleryl-CoA <-> 3-methylbutanoyl-ACP,isovaleryl-ACP + CoA  (cytosol)
   Genes: WOI_RS16045

10. hexadecanoyl-ACP[acyl-carrier-protein] transferase, EC 2.3.1.180
   CoA + Palmitoyl-ACP (n-C16:0ACP) <-> acyl carrier protein + Palmitoyl-CoA (n-C16:0CoA)  (cytosol)
   Genes: WOI_RS16045

11. stearyl-ACP[acyl-carrier-protein] transferase, EC 2.3.1.180
   CoA + Octadecanoyl-ACP (n-C18:0ACP) <-> acyl carrier protein + Stearoyl-CoA (n-C18:0CoA)  (cytosol)
   Genes: WOI_RS16045

12. tetradecanoyl-ACP[acyl-carrier-protein] transferase, EC 2.3.1.180
   CoA + Myristoyl-ACP (n-C14:0ACP) <-> acyl carrier protein + Tetradecanoyl-CoA (n-C14:0CoA)  (cytosol)
   Genes: WOI_RS16045

13. myristoyl-1-acylglycerol-3-phosphate O-acyltransferase, EC 2.3.1.51
   1-tetradecanoyl-sn-glycerol 3-phosphate + Tetradecanoyl-CoA (n-C14:0CoA) -> CoA + 1,2-ditetradecanoyl-sn-glycerol 3-phosphate  (cytosol)
   Genes: WOI_RS15065

14. CDP-diacylglycerol synthetase (n-C14:0), EC 2.7.7.41
   CTP + H+ + 1,2-ditetradecanoyl-sn-glycerol 3-phosphate -> CDP-1,2-ditetradecanoylglycerol + Diphosphate  (cytosol)
   Genes: WOI_RS14285

15. Phosphatidylglycerol synthase (n-C14:0), EC 2.7.8.5
   CDP-1,2-ditetradecanoylglycerol + Glycerol 3-phosphate -> CMP + H+ + Phosphatidylglycerophosphate (ditetradecanoyl, n-C14:0)  (cytosol)
   Genes: WOI_RS17280

16. stearoyl-1-acylglycerol-3-phosphate O-acyltransferase, EC 2.3.1.51
   1-octadecanoyl-sn-glycerol 3-phosphate + Stearoyl-CoA (n-C18:0CoA) -> CoA + 1,2-dioctadecanoyl-sn-glycerol 3-phosphate  (cytosol)
   Genes: WOI_RS15065

17. CDP-diacylglycerol synthetase (n-C18:0), EC 2.7.7.41
   CTP + H+ + 1,2-dioctadecanoyl-sn-glycerol 3-phosphate -> CDP-1,2-dioctadecanoylglycerol + Diphosphate  (cytosol)
   Genes: WOI_RS14285

18. Phosphatidylglycerol synthase (n-C18:0), EC 2.7.8.5
   CDP-1,2-dioctadecanoylglycerol + Glycerol 3-phosphate -> CMP + H+ + Phosphatidylglycerophosphate (dioctadecanoyl, n-C18:0)  (cytosol)
   Genes: WOI_RS17280

19. phosphatidylglycerol phosphate phosphatase (n-C18:0), EC 3.1.3.27
   H2O + Phosphatidylglycerophosphate (dioctadecanoyl, n-C18:0) -> Phosphatidylglycerol (dioctadecanoyl, n-C18:0) + phosphate  (cytosol)

20. stearoyl-cardiolipin synthase, EC 2.7.8.-
   2 Phosphatidylglycerol (dioctadecanoyl, n-C18:0) <-> cardiolipin (tetraoctadecanoyl, n-C18:0) + Glycerol  (cytosol)
   Genes: WOI_RS05870 or WOI_RS10910

21. myristoyl-cardiolipin synthase, EC 2.7.8.-
   2 Phosphatidylglycerol (ditetradecanoyl, n-C14:0) <-> cardiolipin (tetratetradecanoyl, n-C14:0) + Glycerol  (cytosol)
   Genes: WOI_RS10910 or WOI_RS05870

22. palmitoyl-cardiolipin synthase, EC 2.7.8.-
   2 Phosphatidylglycerol (dihexadecanoyl, n-C16:0) <-> cardiolipin (tetrahexadecanoyl, n-C16:0) + Glycerol  (cytosol)
   Genes: WOI_RS05870 or WOI_RS10910

23. anteisopentadecanoyl-cardiolipin synthase, EC 2.7.8.-
   2 Phosphatidylglycerol (12-methyl-tetradecanoyl, anteiso-C15) <-> cardiolipin (12-methyl-tetradecanoyl, anteiso-C15) + Glycerol  (cytosol)
   Genes: WOI_RS05870 or WOI_RS10910

24. anteisoheptadecanoyl-cardiolipin synthase, EC 2.7.8.-
   2 Phosphatidylglycerol (14-methyl-hexadecanoyl, anteiso-C17) <-> cardiolipin (14-methyl-hexadecanoyl, anteiso-C17) + Glycerol  (cytosol)
   Genes: WOI_RS10910 or WOI_RS05870

25. isotetradecanoyl-cardiolipin synthase, EC 2.7.8.-
   2 Phosphatidylglycerol (12-methyltridecanoyl, iso-C14) <-> cardiolipin (12-methyl-tridecanoyl, iso-C14) + Glycerol  (cytosol)
   Genes: WOI_RS10910 or WOI_RS05870

26. isopentadecanoyl-cardiolipin synthase, EC 2.7.8.-
   2 Phosphatidylglycerol (13-methyltetradecanoyl, iso-C15) <-> cardiolipin (13-methyl-tetradecanoyl, iso-C15) + Glycerol  (cytosol)
   Genes: WOI_RS10910 or WOI_RS05870

27. isohexadecanoyl-cardiolipin synthase, EC 2.7.8.-
   2 Phosphatidylglycerol (14-methylpentadecanoyl, iso-C16) <-> cardiolipin (14-methyl-pentadecanoyl, iso-C16) + Glycerol  (cytosol)
   Genes: WOI_RS10910 or WOI_RS05870

28. isoheptadecanoyl-cardiolipin synthase, EC 2.7.8.-
   2 Phosphatidylglycerol (15-methyl-hexadecanoyl, iso-C17) <-> cardiolipin (15-methyl-hexadecanoyl, iso-C17) + Glycerol  (cytosol)
   Genes: WOI_RS10910 or WOI_RS05870

29. Glycerol dehydrogenase, EC 1.1.1.6
   Glycerol + NAD+ -> glycerone + H+ + NADH  (cytosol)
   Genes: WOI_RS07255 or WOI_RS17250 or WOI_RS09970

30. Glycerol Kinase, EC 2.7.1.30
   ATP + Glycerol -> ADP + Glycerol 3-phosphate + H+  (cytosol)
   Genes: WOI_RS12530

31. glycerol-3-phosphate acyltransferase (C12:0), EC 2.3.1.15
   Dodecanoyl-ACP (n-C12:0ACP) + Glycerol 3-phosphate -> 1-acyl-sn-glycerol 3-phosphate(2-) + acyl carrier protein  (cytosol)
   Genes: WOI_RS17070 and unknown gene

32. 1-tetradecanoyl-sn-glycerol 3-phosphate O-acyltransferase (n-C12:0), EC 2.3.1.51
   1-acyl-sn-glycerol 3-phosphate(2-) + Dodecanoyl-ACP (n-C12:0ACP) -> acyl carrier protein + 1,2-didodecanoyl-sn-glycerol 3-phosphate  (cytosol)
   Genes: WOI_RS15065

33. CDP-diacylglycerol synthetase (n-C12:0), EC 2.7.7.41
   CTP + H+ + 1,2-didodecanoyl-sn-glycerol 3-phosphate -> CDP-1,2-didodecanoylglycerol + Diphosphate  (cytosol)
   Genes: WOI_RS14285

34. Phosphatidylglycerol synthase (n-C12:0), EC 2.7.8.5
   CDP-1,2-didodecanoylglycerol + Glycerol 3-phosphate -> CMP + H+ + Phosphatidylglycerophosphate (didodecanoyl, n-C12:0)  (cytosol)
   Genes: WOI_RS17280

35. Lysophospholipase L1 (2-acylglycerophosphotidate, n-C12:0), EC 3.1.1.5
   1-acyl-sn-glycerol 3-phosphate(2-) + H2O -> laurate + Glycerol 3-phosphate + H+  (cytosol)
   Genes: WOI_RS04130 or WOI_RS05635

36. glycerol-3-phosphate acyltransferase (C14:0), EC 2.3.1.15
   Glycerol 3-phosphate + Myristoyl-ACP (n-C14:0ACP) -> 1-tetradecanoyl-sn-glycerol 3-phosphate + acyl carrier protein  (cytosol)
   Genes: WOI_RS17070 and unknown gene

37. 1-tetradecanoyl-sn-glycerol 3-phosphate O-acyltransferase (n-C14:0), EC 2.3.1.51
   1-tetradecanoyl-sn-glycerol 3-phosphate + Myristoyl-ACP (n-C14:0ACP) -> acyl carrier protein + 1,2-ditetradecanoyl-sn-glycerol 3-phosphate  (cytosol)
   Genes: WOI_RS15065

38. Lysophospholipase L1 (2-acylglycerophosphotidate, n-C14:0), EC 3.1.1.5
   1-tetradecanoyl-sn-glycerol 3-phosphate + H2O -> Glycerol 3-phosphate + H+ + tetradecanoate (n-C14:0)  (cytosol)
   Genes: WOI_RS05635 or WOI_RS04130

39. glycerol-3-phosphate acyltransferase (C14:1), EC 2.3.1.15
   Glycerol 3-phosphate + cis-tetradec-7-enoyl-[acyl-carrier protein] (n-C14:1) -> 1-tetradec-7-enoyl-sn-glycerol 3-phosphate + acyl carrier protein  (cytosol)
   Genes: WOI_RS17070 and unknown gene

40. 1-tetradec-7-enoyl-sn-glycerol 3-phosphate O-acyltransferase (n-C14:1), EC 2.3.1.51
   1-tetradec-7-enoyl-sn-glycerol 3-phosphate + cis-tetradec-7-enoyl-[acyl-carrier protein] (n-C14:1) -> acyl carrier protein + 1,2-ditetradec-7-enoyl-sn-glycerol 3-phosphate  (cytosol)
   Genes: WOI_RS15065

41. CDP-diacylglycerol synthetase (n-C14:1), EC 2.7.7.41
   CTP + H+ + 1,2-ditetradec-7-enoyl-sn-glycerol 3-phosphate -> CDP-1,2-ditetradec-7-enoylglycerol + Diphosphate  (cytosol)
   Genes: WOI_RS14285

42. Phosphatidylglycerol synthase (n-C14:1), EC 2.7.8.5
   CDP-1,2-ditetradec-7-enoylglycerol + Glycerol 3-phosphate -> CMP + H+ + Phosphatidylglycerophosphate (ditetradec-7-enoyl, n-C14:1)  (cytosol)
   Genes: WOI_RS17280

43. Lysophospholipase L1 (2-acylglycerophosphotidate, n-C14:1), EC 3.1.1.5
   1-tetradec-7-enoyl-sn-glycerol 3-phosphate + H2O -> Glycerol 3-phosphate + H+ + tetradecenoate (n-C14:1)  (cytosol)
   Genes: WOI_RS05635 or WOI_RS04130

44. glycerol-3-phosphate acyltransferase (C16:0), EC 2.3.1.15
   Glycerol 3-phosphate + Palmitoyl-ACP (n-C16:0ACP) -> 1-hexadecanoyl-sn-glycerol 3-phosphate + acyl carrier protein  (cytosol)
   Genes: WOI_RS17070 and unknown gene

45. palmitoyl-1-acylglycerol-3-phosphate O-acyltransferase, EC 2.3.1.51
   1-hexadecanoyl-sn-glycerol 3-phosphate + Palmitoyl-CoA (n-C16:0CoA) -> CoA + 1,2-dihexadecanoyl-sn-glycerol 3-phosphate  (cytosol)
   Genes: WOI_RS15065

46. CDP-diacylglycerol synthetase (n-C16:0), EC 2.7.7.41
   CTP + H+ + 1,2-dihexadecanoyl-sn-glycerol 3-phosphate -> CDP-1,2-dihexadecanoylglycerol + Diphosphate  (cytosol)
   Genes: WOI_RS14285

47. Phosphatidylglycerol synthase (n-C16:0), EC 2.7.8.5
   CDP-1,2-dihexadecanoylglycerol + Glycerol 3-phosphate -> CMP + H+ + Phosphatidylglycerophosphate (dihexadecanoyl, n-C16:0)  (cytosol)
   Genes: WOI_RS17280

48. 1-hexadecanoyl-sn-glycerol 3-phosphate O-acyltransferase (n-C16:0), EC 2.3.1.51
   1-hexadecanoyl-sn-glycerol 3-phosphate + Palmitoyl-ACP (n-C16:0ACP) -> acyl carrier protein + 1,2-dihexadecanoyl-sn-glycerol 3-phosphate  (cytosol)
   Genes: WOI_RS15065

49. Lysophospholipase L1 (2-acylglycerophosphotidate, n-C16:0), EC 3.1.1.5
   1-hexadecanoyl-sn-glycerol 3-phosphate + H2O -> Glycerol 3-phosphate + H+ + Hexadecanoate (n-C16:0)  (cytosol)
   Genes: WOI_RS05635 or WOI_RS04130

50. glycerol-3-phosphate acyltransferase (C16:1), EC 2.3.1.15
   Glycerol 3-phosphate + cis-hexadec-9-enoyl-[acyl-carrier protein] (n-C16:1) -> 1-hexadec-9-enoyl-sn-glycerol 3-phosphate + acyl carrier protein  (cytosol)
   Genes: unknown gene and WOI_RS17070

51. 1-hexadec-7-enoyl-sn-glycerol 3-phosphate O-acyltransferase (n-C16:1), EC 2.3.1.51
   1-hexadec-9-enoyl-sn-glycerol 3-phosphate + cis-hexadec-9-enoyl-[acyl-carrier protein] (n-C16:1) -> acyl carrier protein + 1,2-dihexadec-9-enoyl-sn-glycerol 3-phosphate  (cytosol)
   Genes: WOI_RS15065

52. CDP-diacylglycerol synthetase (n-C16:1), EC 2.7.7.41
   CTP + H+ + 1,2-dihexadec-9-enoyl-sn-glycerol 3-phosphate -> CDP-1,2-dihexadec-9-enoylglycerol + Diphosphate  (cytosol)
   Genes: WOI_RS14285

53. Phosphatidylglycerol synthase (n-C16:1), EC 2.7.8.5
   CDP-1,2-dihexadec-9-enoylglycerol + Glycerol 3-phosphate -> CMP + H+ + Phosphatidylglycerophosphate (dihexadec-9-enoyl, n-C16:1)  (cytosol)
   Genes: WOI_RS17280

54. Lysophospholipase L1 (2-acylglycerophosphotidate, n-C16:1), EC 3.1.1.5
   1-hexadec-9-enoyl-sn-glycerol 3-phosphate + H2O -> Glycerol 3-phosphate + H+ + Hexadecenoate (n-C16:1)  (cytosol)
   Genes: WOI_RS05635 or WOI_RS04130

55. glycerol-3-phosphate acyltransferase (C18:0), EC 2.3.1.15
   Glycerol 3-phosphate + Octadecanoyl-ACP (n-C18:0ACP) -> 1-octadecanoyl-sn-glycerol 3-phosphate + acyl carrier protein  (cytosol)
   Genes: unknown gene and WOI_RS17070

56. 1-octadecanoyl-sn-glycerol 3-phosphate O-acyltransferase (n-C18:0), EC 2.3.1.51
   1-octadecanoyl-sn-glycerol 3-phosphate + Octadecanoyl-ACP (n-C18:0ACP) -> acyl carrier protein + 1,2-dioctadecanoyl-sn-glycerol 3-phosphate  (cytosol)
   Genes: WOI_RS15065

57. Phosphatidate phosphatase (n-C18:0), EC 3.1.3.4
   H2O + 1,2-dioctadecanoyl-sn-glycerol 3-phosphate -> 1,2-Diacyl-sn-glycerol (dioctadecanoyl, n-C18:0) + phosphate  (cytosol)

58. diacylglycerol kinase (n-C18:0), EC 2.7.1.107
   1,2-Diacyl-sn-glycerol (dioctadecanoyl, n-C18:0) + ATP -> ADP + H+ + 1,2-dioctadecanoyl-sn-glycerol 3-phosphate  (cytosol)
   Genes: WOI_RS13935

59. Lysophospholipase L1 (2-acylglycerophosphotidate, n-C18:0), EC 3.1.1.5
   1-octadecanoyl-sn-glycerol 3-phosphate + H2O -> Glycerol 3-phosphate + H+ + octadecanoate (n-C18:0)  (cytosol)
   Genes: WOI_RS04130 or WOI_RS05635

60. glycerol-3-phosphate acyltransferase (C18:1), EC 2.3.1.15
   Glycerol 3-phosphate + cis-octadec-11-enoyl-[acyl-carrier protein] (n-C18:1) -> 1-octadec-11-enoyl-sn-glycerol 3-phosphate + acyl carrier protein  (cytosol)
   Genes: WOI_RS17070 and unknown gene

61. 1-octadec-7-enoyl-sn-glycerol 3-phosphate O-acyltransferase (n-C18:1), EC 2.3.1.51
   1-octadec-11-enoyl-sn-glycerol 3-phosphate + cis-octadec-11-enoyl-[acyl-carrier protein] (n-C18:1) -> acyl carrier protein + 1,2-dioctadec-11-enoyl-sn-glycerol 3-phosphate  (cytosol)
   Genes: WOI_RS15065

62. CDP-diacylglycerol synthetase (n-C18:1), EC 2.7.7.41
   CTP + H+ + 1,2-dioctadec-11-enoyl-sn-glycerol 3-phosphate -> CDP-1,2-dioctadec-11-enoylglycerol + Diphosphate  (cytosol)
   Genes: WOI_RS14285

63. Phosphatidylglycerol synthase (n-C18:1), EC 2.7.8.5
   CDP-1,2-dioctadec-11-enoylglycerol + Glycerol 3-phosphate -> CMP + H+ + Phosphatidylglycerophosphate (dioctadec-11-enoyl, n-C18:1)  (cytosol)
   Genes: WOI_RS17280

64. Lysophospholipase L1 (2-acylglycerophosphotidate, n-C18:1), EC 3.1.1.5
   1-octadec-11-enoyl-sn-glycerol 3-phosphate + H2O -> Glycerol 3-phosphate + H+ + octadecenoate (n-C18:1)  (cytosol)
   Genes: WOI_RS04130 or WOI_RS05635

65. anteisopentadecanoyl-glycerol-3-phosphate O-acyltransferase, EC 2.3.1.15
   fa4coa,Anteiso-C15:0 CoA Anteisopentadecanoyl-CoA + Glycerol 3-phosphate + H+ -> 1-anteisopentadecanoyl-sn-glycerol 3-phosphate (12-methyl-tetradecanoyl, anteiso-C15) + CoA  (cytosol)
   Genes: unknown gene and WOI_RS17070

66. anteisopentadecanoyl-1-acylglycerol-3-phosphate O-acyltransferase, EC 2.3.1.51
   1-anteisopentadecanoyl-sn-glycerol 3-phosphate (12-methyl-tetradecanoyl, anteiso-C15) + fa4coa,Anteiso-C15:0 CoA Anteisopentadecanoyl-CoA -> CoA + H+ + 1,2-dianteisopentadecanoyl-sn-glycerol 3-phosphate (12-methyl-tetradecanoyl, anteiso-C15)  (cytosol)
   Genes: WOI_RS15065

67. anteisopentadecanoyl-phosphatidate cytidylyltransferase, EC 2.7.7.41
   CTP + H+ + 1,2-dianteisopentadecanoyl-sn-glycerol 3-phosphate (12-methyl-tetradecanoyl, anteiso-C15) -> CDP-1,2-dianteisopentadecanoylglycerol (12-methyl-tetradecanoyl, anteiso-C15) + Diphosphate  (cytosol)
   Genes: WOI_RS14285

68. anteisopentadecanoyl-CDPdiacylglycerolsn-glycerol-3-phosphate 3-phosphatidyltransferase, EC 2.7.8.5
   CDP-1,2-dianteisopentadecanoylglycerol (12-methyl-tetradecanoyl, anteiso-C15) + Glycerol 3-phosphate -> CMP + H+ + Phosphatidylglycerophosphate (12-methyl-tetradecanoyl, anteiso-C15)  (cytosol)
   Genes: WOI_RS17280

69. anteisoheptadecanoyl-glycerol-3-phosphate O-acyltransferase, EC 2.3.1.15
   fa12coa,Anteiso-C17:0 CoA Anteisoheptadecanoyl-CoA + Glycerol 3-phosphate -> 1-anteisoheptadecanoyl-sn-glycerol 3-phosphate (14-methyl-hexadecanoyl, anteiso-C17) + CoA  (cytosol)
   Genes: WOI_RS17070 and unknown gene

70. anteisoheptadecanoyl-1-acylglycerol-3-phosphate O-acyltransferase, EC 2.3.1.51
   1-anteisoheptadecanoyl-sn-glycerol 3-phosphate (14-methyl-hexadecanoyl, anteiso-C17) + fa12coa,Anteiso-C17:0 CoA Anteisoheptadecanoyl-CoA -> CoA + 1,2-dianteisoheptadecanoyl-sn-glycerol 3-phosphate (14-methyl-hexadecanoyl, anteiso-C17)  (cytosol)
   Genes: WOI_RS15065

71. anteisoheptadecanoyl-phosphatidate cytidylyltransferase, EC 2.7.7.41
   CTP + H+ + 1,2-dianteisoheptadecanoyl-sn-glycerol 3-phosphate (14-methyl-hexadecanoyl, anteiso-C17) -> CDP-1,2-dianteisoheptadecanoylglycerol (14-methyl-hexadecanoyl, anteiso-C17) + Diphosphate  (cytosol)
   Genes: WOI_RS14285

72. anteisoheptadecanoyl-CDPdiacylglycerolsn-glycerol-3-phosphate 3-phosphatidyltransferase, EC 2.7.8.5
   CDP-1,2-dianteisoheptadecanoylglycerol (14-methyl-hexadecanoyl, anteiso-C17) + Glycerol 3-phosphate -> CMP + H+ + Phosphatidylglycerophosphate (14-methyl-hexadecanoyl, anteiso-C17)  (cytosol)
   Genes: WOI_RS17280

73. anteisoheptadecanoyl-Phosphatidylglycerophosphate phosphohydrolase, EC 3.1.3.27
   H2O + Phosphatidylglycerophosphate (14-methyl-hexadecanoyl, anteiso-C17) -> Phosphatidylglycerol (14-methyl-hexadecanoyl, anteiso-C17) + phosphate  (cytosol)

74. anteisoheptadecanoyl-CDPdiacylglycerol-serine O-phosphatidyltransferase, EC 2.7.8.8
   CDP-1,2-dianteisoheptadecanoylglycerol (14-methyl-hexadecanoyl, anteiso-C17) + L-serine -> CMP + H+ + Phosphatidylserine (14-methyl-hexadecanoyl, anteiso-C17)  (cytosol)

75. anteisoheptadecanoyl-phosphatidylserine decarboxylase, EC 4.1.1.65
   H+ + Phosphatidylserine (14-methyl-hexadecanoyl, anteiso-C17) -> CO2 + Phosphatidylethanolamine (14-methyl-hexadecanoyl, anteiso-C17)  (cytosol)

76. anteisoheptadecanoyl-phosphatidic acid phosphatase, EC 3.1.3.4
   H2O + 1,2-dianteisoheptadecanoyl-sn-glycerol 3-phosphate (14-methyl-hexadecanoyl, anteiso-C17) -> 1,2-Dianteisoheptadecanoyl-sn-glycerol + phosphate  (cytosol)

77. anteisoheptadecanoyl-UDP-glucosyltransferase (monoglucosyl)
   1,2-Dianteisoheptadecanoyl-sn-glycerol + UDPglucose <-> H+ + Monoglucosyl-1,2 dianteisoheptadecanoylglycerol + UDP  (cytosol)

78. anteisoheptadecanoyl-UDP-glucosyltransferase (diglucosyl)
   Monoglucosyl-1,2 dianteisoheptadecanoylglycerol + UDPglucose <-> Diglucosyl-1,2 dianteisoheptadecanoylglycerol + H+ + UDP  (cytosol)

79. anteisoheptadecanoyl-Diacylglycerol kinase, EC 2.7.1.107
   1,2-Dianteisoheptadecanoyl-sn-glycerol + ATP -> ADP + H+ + 1,2-dianteisoheptadecanoyl-sn-glycerol 3-phosphate (14-methyl-hexadecanoyl, anteiso-C17)  (cytosol)
   Genes: WOI_RS13935

80. isotetradecanoyl-glycerol-3-phosphate O-acyltransferase, EC 2.3.1.15
   Glycerol 3-phosphate + H+ + fa1coa,Iso-C14:0 CoA Isotetradecanoyl-CoA -> 1-isotetradecanoyl-sn-glycerol 3-phosphate (12-methyl-tridecanoyl, iso-C14) + CoA  (cytosol)
   Genes: unknown gene and WOI_RS17070

81. isotetradecanoyl-1-acylglycerol-3-phosphate O-acyltransferase, EC 2.3.1.51
   1-isotetradecanoyl-sn-glycerol 3-phosphate (12-methyl-tridecanoyl, iso-C14) + fa1coa,Iso-C14:0 CoA Isotetradecanoyl-CoA -> CoA + H+ + 1,2-diisotetradecanoyl-sn-glycerol 3-phosphate (12-methyl-tridecanoyl, iso-C14)  (cytosol)
   Genes: WOI_RS15065

82. isotetradecanoyl-phosphatidate cytidylyltransferase, EC 2.7.7.41
   CTP + H+ + 1,2-diisotetradecanoyl-sn-glycerol 3-phosphate (12-methyl-tridecanoyl, iso-C14) -> CDP-1,2-diisotetradecanoylglycerol (12-methyl-tridecanoyl, iso-C14) + Diphosphate  (cytosol)
   Genes: WOI_RS14285

83. isotetradecanoyl-CDPdiacylglycerolsn-glycerol-3-phosphate 3-phosphatidyltransferase, EC 2.7.8.5
   CDP-1,2-diisotetradecanoylglycerol (12-methyl-tridecanoyl, iso-C14) + Glycerol 3-phosphate -> CMP + H+ + Phosphatidylglycerophosphate (12-methyltridecanoyl, iso-C14)  (cytosol)
   Genes: WOI_RS17280

84. isopentadecanoyl-glycerol-3-phosphate O-acyltransferase, EC 2.3.1.15
   Glycerol 3-phosphate + H+ + fa3coa,Iso-C15:0 CoA Isopentadecanoyl-CoA -> 1-isopentadecanoyl-sn-glycerol 3-phosphate (13-methyl-tetradecanoyl, iso-C15) + CoA  (cytosol)
   Genes: unknown gene and WOI_RS17070

85. isopentadecanoyl-1-acylglycerol-3-phosphate O-acyltransferase, EC 2.3.1.51
   1-isopentadecanoyl-sn-glycerol 3-phosphate (13-methyl-tetradecanoyl, iso-C15) + fa3coa,Iso-C15:0 CoA Isopentadecanoyl-CoA -> CoA + H+ + 1,2-diisopentadecanoyl-sn-glycerol 3-phosphate (13-methyl-tetradecanoyl, iso-C15)  (cytosol)
   Genes: WOI_RS15065

86. isopentadecanoyl-phosphatidate cytidylyltransferase, EC 2.7.7.41
   CTP + H+ + 1,2-diisopentadecanoyl-sn-glycerol 3-phosphate (13-methyl-tetradecanoyl, iso-C15) -> CDP-1,2-diisopentadecanoylglycerol (13-methyl-tetradecanoyl, iso-C15) + Diphosphate  (cytosol)
   Genes: WOI_RS14285

87. isopentadecanoyl-CDPdiacylglycerolsn-glycerol-3-phosphate 3-phosphatidyltransferase, EC 2.7.8.5
   CDP-1,2-diisopentadecanoylglycerol (13-methyl-tetradecanoyl, iso-C15) + Glycerol 3-phosphate -> CMP + H+ + Phosphatidylglycerophosphate (13-methyltetradecanoyl, iso-C15)  (cytosol)
   Genes: WOI_RS17280

88. isohexadecanoyl-glycerol-3-phosphate O-acyltransferase, EC 2.3.1.15
   Glycerol 3-phosphate + H+ + fa6coa,Iso-C16:0 CoA Isohexadecanoyl-CoA -> 1-isohexadecanoyl-sn-glycerol 3-phosphate (14-methyl-pentadecanoyl, iso-C16) + CoA  (cytosol)
   Genes: unknown gene and WOI_RS17070

89. isohexadecanoyl-1-acylglycerol-3-phosphate O-acyltransferase, EC 2.3.1.51
   1-isohexadecanoyl-sn-glycerol 3-phosphate (14-methyl-pentadecanoyl, iso-C16) + fa6coa,Iso-C16:0 CoA Isohexadecanoyl-CoA -> CoA + H+ + 1,2-diisohexadecanoyl-sn-glycerol 3-phosphate (14-methyl-pentadecanoyl, iso-C16)  (cytosol)
   Genes: WOI_RS15065

90. isohexadecanoyl-phosphatidate cytidylyltransferase, EC 2.7.7.41
   CTP + H+ + 1,2-diisohexadecanoyl-sn-glycerol 3-phosphate (14-methyl-pentadecanoyl, iso-C16) -> CDP-1,2-diisohexadecanoylglycerol (14-methyl-pentadecanoyl, iso-C16) + Diphosphate  (cytosol)
   Genes: WOI_RS14285

91. isohexadecanoyl-CDPdiacylglycerolsn-glycerol-3-phosphate 3-phosphatidyltransferase, EC 2.7.8.5
   CDP-1,2-diisohexadecanoylglycerol (14-methyl-pentadecanoyl, iso-C16) + Glycerol 3-phosphate -> CMP + H+ + Phosphatidylglycerophosphate (14-methylpentadecanoyl, iso-C16)  (cytosol)
   Genes: WOI_RS17280

92. isoheptadecanoyl-glycerol-3-phosphate O-acyltransferase, EC 2.3.1.15
   Glycerol 3-phosphate + fa11coa, Iso-C17:0 CoA Isoheptadecanoyl-CoA -> 1-isoheptadecanoyl-sn-glycerol 3-phosphate (15-methyl-hexadecanoyl, iso-C17) + CoA  (cytosol)
   Genes: unknown gene and WOI_RS17070

93. isoheptadecanoyl-1-acylglycerol-3-phosphate O-acyltransferase, EC 2.3.1.51
   1-isoheptadecanoyl-sn-glycerol 3-phosphate (15-methyl-hexadecanoyl, iso-C17) + fa11coa, Iso-C17:0 CoA Isoheptadecanoyl-CoA -> CoA + 1,2-diisoheptadecanoyl-sn-glycerol 3-phosphate (15-methyl-hexadecanoyl, iso-C17)  (cytosol)
   Genes: WOI_RS15065

94. isoheptadecanoyl-phosphatidate cytidylyltransferase, EC 2.7.7.41
   CTP + H+ + 1,2-diisoheptadecanoyl-sn-glycerol 3-phosphate (15-methyl-hexadecanoyl, iso-C17) -> CDP-1,2-diisoheptadecanoylglycerol (15-methyl-hexadecanoyl, iso-C17) + Diphosphate  (cytosol)
   Genes: WOI_RS14285

95. isoheptadecanoyl-CDPdiacylglycerolsn-glycerol-3-phosphate 3-phosphatidyltransferase, EC 2.7.8.5
   CDP-1,2-diisoheptadecanoylglycerol (15-methyl-hexadecanoyl, iso-C17) + Glycerol 3-phosphate -> CMP + H+ + Phosphatidylglycerophosphate (15-methyl-hexadecanoyl, iso-C17)  (cytosol)
   Genes: WOI_RS17280

96. isoheptadecanoyl-Phosphatidylglycerophosphate phosphohydrolase, EC 3.1.3.27
   H2O + Phosphatidylglycerophosphate (15-methyl-hexadecanoyl, iso-C17) -> Phosphatidylglycerol (15-methyl-hexadecanoyl, iso-C17) + phosphate  (cytosol)

97. isoheptadecanoyl-CDPdiacylglycerol-serine O-phosphatidyltransferase, EC 2.7.8.8
   CDP-1,2-diisoheptadecanoylglycerol (15-methyl-hexadecanoyl, iso-C17) + L-serine -> CMP + H+ + Phosphatidylserine (15-methyl-hexadecanoyl, iso-C17)  (cytosol)

98. isoheptadecanoyl-phosphatidylserine decarboxylase, EC 4.1.1.65
   H+ + Phosphatidylserine (15-methyl-hexadecanoyl, iso-C17) -> CO2 + Phosphatidylethanolamine (15-methyl-hexadecanoyl, iso-C17)  (cytosol)

99. isoheptadecanoyl-phosphatidic acid phosphatase, EC 3.1.3.4
   H2O + 1,2-diisoheptadecanoyl-sn-glycerol 3-phosphate (15-methyl-hexadecanoyl, iso-C17) -> 1,2-Diisoheptadecanoyl-sn-glycerol + phosphate  (cytosol)

100. isoheptadecanoyl-Diacylglycerol kinase, EC 2.7.1.107
   1,2-Diisoheptadecanoyl-sn-glycerol + ATP -> ADP + H+ + 1,2-diisoheptadecanoyl-sn-glycerol 3-phosphate (15-methyl-hexadecanoyl, iso-C17)  (cytosol)
   Genes: WOI_RS13935

101. glycerol-3-phosphate cytidylyltransferase, EC 2.7.7.39
   CTP + Glycerol 3-phosphate + H+ -> CDPglycerol + Diphosphate  (cytosol)
   Genes: WOI_RS13380 or WOI_RS09065

102. Glycerol-3-Phosphate Dehydrogenase (NAD), EC 1.1.1.94
   Glycerol 3-phosphate + NAD+ <-> Dihydroxyacetone phosphate + H+ + NADH  (cytosol)
   Genes: WOI_RS11800

103. Alkaline Phosphatase, EC 3.1.3.1
   Dihydroxyacetone phosphate + H2O -> glycerone + phosphate  (cytosol)
   Genes: WOI_RS16425

104. glycerol-3-phosphate dehydrogenase (NADP), EC 1.1.1.94
   Glycerol 3-phosphate + NADP+ -> Dihydroxyacetone phosphate + H+ + NADPH  (cytosol)
   Genes: WOI_RS11800

105. glycerol 3 phosphate oxidase, EC 1.1.3.21
   Glycerol 3-phosphate + O2 -> Dihydroxyacetone phosphate + Hydrogen peroxide  (cytosol)
   Genes: WOI_RS12525

106. Phosphatidylserine syntase (n-C18:0), EC 2.7.8.8
   CDP-1,2-dioctadecanoylglycerol + L-serine -> CMP + H+ + phosphatidylserine (dioctadecanoyl, n-C18:0)  (cytosol)

107. Phosphatidylserine decarboxylase (n-C18:0), EC 4.1.1.65
   H+ + phosphatidylserine (dioctadecanoyl, n-C18:0) -> CO2 + phosphatidylethanolamine (dioctadecanoyl, n-C18:0)  (cytosol)

108. apolipoprotein N acyl transferase, EC 2.3.1.-
   Acetyl-CoA + H2O + 2,3,4,5-Tetrahydrodipicolinate <-> N Acetyl L 2 amino 6 oxopimelate + CoA  (cytosol)
   Genes: 1169306.3.1610.peg

109. 6-carboxyhexanoate-CoA ligase, EC 6.2.1.14
   ATP + CoA + Pimelate -> AMP + Pimeloyl-CoA + Diphosphate  (cytosol)

110. diacylglycerol kinase (n-C12:0), EC 2.7.1.107
   1,2-Diacyl-sn-glycerol (didodecanoyl, n-C12:0) + ATP -> ADP + H+ + 1,2-didodecanoyl-sn-glycerol 3-phosphate  (cytosol)
   Genes: WOI_RS13935

111. diacylglycerol kinase (n-C14:0), EC 2.7.1.107
   1,2-Diacyl-sn-glycerol (ditetradecanoyl, n-C14:0) + ATP -> ADP + H+ + 1,2-ditetradecanoyl-sn-glycerol 3-phosphate  (cytosol)
   Genes: WOI_RS13935

112. diacylglycerol kinase (n-C14:1), EC 2.7.1.107
   1,2-Diacyl-sn-glycerol (ditetradec-7-enoyl, n-C14:1) + ATP -> ADP + H+ + 1,2-ditetradec-7-enoyl-sn-glycerol 3-phosphate  (cytosol)
   Genes: WOI_RS13935

113. diacylglycerol kinase (n-C16:0), EC 2.7.1.107
   1,2-Diacyl-sn-glycerol (dihexadecanoyl, n-C16:0) + ATP -> ADP + H+ + 1,2-dihexadecanoyl-sn-glycerol 3-phosphate  (cytosol)
   Genes: WOI_RS13935

114. diacylglycerol kinase (n-C16:1), EC 2.7.1.107
   1,2-Diacyl-sn-glycerol (dihexadec-9-enoyl, n-C16:1) + ATP -> ADP + H+ + 1,2-dihexadec-9-enoyl-sn-glycerol 3-phosphate  (cytosol)
   Genes: WOI_RS13935

115. diacylglycerol kinase (n-C18:1), EC 2.7.1.107
   1,2-Diacyl-sn-glycerol (dioctadec-11-enoyl, n-C18:1) + ATP -> ADP + H+ + 1,2-dioctadec-11-enoyl-sn-glycerol 3-phosphate  (cytosol)
   Genes: WOI_RS13935

116. Glycerophosphodiester Phosphodiesterase (Glycerophosphocholine), EC 3.1.4.2, 3.1.4.46
   sn-Glycero-3-phosphocholine + H2O -> Choline + Glycerol 3-phosphate + H+  (cytosol)
   Genes: WOI_RS13350 or WOI_RS06675 or WOI_RS12420

117. anteisopentadecanoyl-Diacylglycerol kinase, EC 2.7.1.107
   1,2-Dianteisopentadecanoyl-sn-glycerol + ATP -> ADP + H+ + 1,2-dianteisopentadecanoyl-sn-glycerol 3-phosphate (12-methyl-tetradecanoyl, anteiso-C15)  (cytosol)
   Genes: WOI_RS13935

118. isohexadecanoyl-Diacylglycerol kinase, EC 2.7.1.107
   1,2-Diisohexadecanoyl-sn-glycerol + ATP -> ADP + H+ + 1,2-diisohexadecanoyl-sn-glycerol 3-phosphate (14-methyl-pentadecanoyl, iso-C16)  (cytosol)
   Genes: WOI_RS13935

119. isopentadecanoyl-Diacylglycerol kinase, EC 2.7.1.107
   1,2-Diisopentadecanoyl-sn-glycerol + ATP -> ADP + H+ + 1,2-diisopentadecanoyl-sn-glycerol 3-phosphate (13-methyl-tetradecanoyl, iso-C15)  (cytosol)
   Genes: WOI_RS13935

120. isotetradecanoyl-Diacylglycerol kinase, EC 2.7.1.107
   1,2-Diisotetradecanoyl-sn-glycerol + ATP -> ADP + H+ + 1,2-diisotetradecanoyl-sn-glycerol 3-phosphate (12-methyl-tridecanoyl, iso-C14)  (cytosol)
   Genes: WOI_RS13935

121. Lysophospholipase L1 (2-acylglycerophosphoethanolamine, n-C12:0), EC 3.1.1.5
   1-Acyl-sn-glycero-3-phosphoethanolamine (n-C12:0) + H2O -> laurate + sn-Glycero-3-phosphoethanolamine + H+  (cytosol)
   Genes: WOI_RS05635 or WOI_RS04130

122. Glycerophosphodiester phosphodiesterase (Glycerophosphoethanolamine), EC 3.1.4.46
   sn-Glycero-3-phosphoethanolamine + H2O -> Ethanolamine + Glycerol 3-phosphate + H+  (cytosol)
   Genes: WOI_RS12420 or WOI_RS06675 or WOI_RS13350

123. Lysophospholipase L1 (2-acylglycerophosphoethanolamine, n-C14:0), EC 3.1.1.5
   1-Acyl-sn-glycero-3-phosphoethanolamine (n-C14:0) + H2O -> sn-Glycero-3-phosphoethanolamine + H+ + tetradecanoate (n-C14:0)  (cytosol)
   Genes: WOI_RS05635 or WOI_RS04130

124. Lysophospholipase L1 (2-acylglycerophosphoethanolamine, n-C14:1), EC 3.1.1.5
   1-Acyl-sn-glycero-3-phosphoethanolamine (n-C14:1) + H2O -> sn-Glycero-3-phosphoethanolamine + H+ + tetradecenoate (n-C14:1)  (cytosol)
   Genes: WOI_RS04130 or WOI_RS05635

125. Lysophospholipase L1 (2-acylglycerophosphoethanolamine, n-C16:0), EC 3.1.1.5
   1-Acyl-sn-glycero-3-phosphoethanolamine (n-C16:0) + H2O -> sn-Glycero-3-phosphoethanolamine + H+ + Hexadecanoate (n-C16:0)  (cytosol)
   Genes: WOI_RS04130 or WOI_RS05635

126. Lysophospholipase L1 (2-acylglycerophosphoethanolamine, n-C16:1), EC 3.1.1.5
   1-Acyl-sn-glycero-3-phosphoethanolamine (n-C16:1) + H2O -> sn-Glycero-3-phosphoethanolamine + H+ + Hexadecenoate (n-C16:1)  (cytosol)
   Genes: WOI_RS04130 or WOI_RS05635

127. Lysophospholipase L1 (2-acylglycerophosphoethanolamine, n-C18:0), EC 3.1.1.5
   1-Acyl-sn-glycero-3-phosphoethanolamine (n-C18:0) + H2O -> sn-Glycero-3-phosphoethanolamine + H+ + octadecanoate (n-C18:0)  (cytosol)
   Genes: WOI_RS04130 or WOI_RS05635

128. Lysophospholipase L1 (2-acylglycerophosphoethanolamine, n-C18:1), EC 3.1.1.5
   1-Acyl-sn-glycero-3-phosphoethanolamine (n-C18:1) + H2O -> sn-Glycero-3-phosphoethanolamine + H+ + octadecenoate (n-C18:1)  (cytosol)
   Genes: WOI_RS05635 or WOI_RS04130

129. Lysophospholipase L1 (2-acylglycerophosphoglycerol, n-C12:0), EC 3.1.1.5
   1-Acyl-sn-glycero-3-phosphoglycerol (n-C12:0) + H2O -> laurate + Glycerophosphoglycerol + H+  (cytosol)
   Genes: WOI_RS05635 or WOI_RS04130

130. Glycerophosphodiester phosphodiesterase (Glycerophosphoglycerol), EC 3.1.4.46
   Glycerophosphoglycerol + H2O -> Glycerol 3-phosphate + Glycerol + H+  (cytosol)
   Genes: WOI_RS06675 or WOI_RS13350 or WOI_RS12420

131. Lysophospholipase L1 (2-acylglycerophosphoglycerol, n-C14:0), EC 3.1.1.5
   1-Acyl-sn-glycero-3-phosphoglycerol (n-C14:0) + H2O -> Glycerophosphoglycerol + H+ + tetradecanoate (n-C14:0)  (cytosol)
   Genes: WOI_RS04130 or WOI_RS05635

132. Lysophospholipase L1 (2-acylglycerophosphoglycerol, n-C14:1), EC 3.1.1.5
   1-Acyl-sn-glycero-3-phosphoglycerol (n-C14:1) + H2O -> Glycerophosphoglycerol + H+ + tetradecenoate (n-C14:1)  (cytosol)
   Genes: WOI_RS05635 or WOI_RS04130

133. Lysophospholipase L1 (2-acylglycerophosphoglycerol, n-C16:0), EC 3.1.1.5
   1-Acyl-sn-glycero-3-phosphoglycerol (n-C16:0) + H2O -> Glycerophosphoglycerol + H+ + Hexadecanoate (n-C16:0)  (cytosol)
   Genes: WOI_RS04130 or WOI_RS05635

134. Lysophospholipase L1 (2-acylglycerophosphoglycerol, n-C16:1), EC 3.1.1.5
   1-Acyl-sn-glycero-3-phosphoglycerol (n-C16:1) + H2O -> Glycerophosphoglycerol + H+ + Hexadecenoate (n-C16:1)  (cytosol)
   Genes: WOI_RS04130 or WOI_RS05635

135. Lysophospholipase L1 (2-acylglycerophosphoglycerol, n-C18:0), EC 3.1.1.5
   1-Acyl-sn-glycero-3-phosphoglycerol (n-C18:0) + H2O -> Glycerophosphoglycerol + H+ + octadecanoate (n-C18:0)  (cytosol)
   Genes: WOI_RS04130 or WOI_RS05635

136. Lysophospholipase L1 (2-acylglycerophosphoglycerol, n-C18:1), EC 3.1.1.5
   1-Acyl-sn-glycero-3-phosphoglycerol (n-C18:1) + H2O -> Glycerophosphoglycerol + H+ + octadecenoate (n-C18:1)  (cytosol)
   Genes: WOI_RS05635 or WOI_RS04130

137. Lysophospholipase L2 (2-acylglycerophosphotidate, n-C12:0), EC 3.1.1.5
   2-dodecanoyl-sn-glycerol 3-phosphate + H2O -> laurate + Glycerol 3-phosphate + 2 H+  (cytosol)
   Genes: WOI_RS04130 or WOI_RS05635

138. Lysophospholipase L2 (2-acylglycerophosphotidate, n-C14:0), EC 3.1.1.5
   2-tetradecanoyl-sn-glycerol 3-phosphate + H2O -> Glycerol 3-phosphate + 2 H+ + tetradecanoate (n-C14:0)  (cytosol)
   Genes: WOI_RS05635 or WOI_RS04130

139. Lysophospholipase L2 (2-acylglycerophosphotidate, n-C14:1), EC 3.1.1.5
   2-tetradec-7-enoyl-sn-glycerol 3-phosphate + H2O -> Glycerol 3-phosphate + 2 H+ + tetradecenoate (n-C14:1)  (cytosol)
   Genes: WOI_RS05635 or WOI_RS04130

140. Lysophospholipase L2 (2-acylglycerophosphotidate, n-C16:0), EC 3.1.1.5
   2-hexadecanoyl-sn-glycerol 3-phosphate + H2O -> Glycerol 3-phosphate + 2 H+ + Hexadecanoate (n-C16:0)  (cytosol)
   Genes: WOI_RS04130 or WOI_RS05635

141. Lysophospholipase L2 (2-acylglycerophosphotidate, n-C16:1), EC 3.1.1.5
   2-hexadec-9-enoyl-sn-glycerol 3-phosphate + H2O -> Glycerol 3-phosphate + 2 H+ + Hexadecenoate (n-C16:1)  (cytosol)
   Genes: WOI_RS05635 or WOI_RS04130

142. Lysophospholipase L2 (2-acylglycerophosphotidate, n-C18:0), EC 3.1.1.5
   2-octadecanoyl-sn-glycerol 3-phosphate + H2O -> Glycerol 3-phosphate + 2 H+ + octadecanoate (n-C18:0)  (cytosol)
   Genes: WOI_RS04130 or WOI_RS05635

143. Lysophospholipase L2 (2-acylglycerophosphotidate, n-C18:1), EC 3.1.1.5
   2-octadec-11-enoyl-sn-glycerol 3-phosphate + H2O -> Glycerol 3-phosphate + 2 H+ + octadecenoate (n-C18:1)  (cytosol)
   Genes: WOI_RS05635 or WOI_RS04130

144. Lysophospholipase L2 (2-acylglycerophosphoethanolamine, n-C12:0), EC 3.1.1.5
   2-Acyl-sn-glycero-3-phosphoethanolamine (n-C12:0) + H2O -> laurate + sn-Glycero-3-phosphoethanolamine + H+  (cytosol)
   Genes: WOI_RS04130 or WOI_RS05635

145. Lysophospholipase L2 (2-acylglycerophosphoethanolamine, n-C14:0), EC 3.1.1.5
   2-Acyl-sn-glycero-3-phosphoethanolamine (n-C14:0) + H2O -> sn-Glycero-3-phosphoethanolamine + H+ + tetradecanoate (n-C14:0)  (cytosol)
   Genes: WOI_RS05635 or WOI_RS04130

146. Lysophospholipase L2 (2-acylglycerophosphoethanolamine, n-C14:1), EC 3.1.1.5
   2-Acyl-sn-glycero-3-phosphoethanolamine (n-C14:1) + H2O -> sn-Glycero-3-phosphoethanolamine + H+ + tetradecenoate (n-C14:1)  (cytosol)
   Genes: WOI_RS04130 or WOI_RS05635

147. Lysophospholipase L2 (2-acylglycerophosphoethanolamine, n-C16:0), EC 3.1.1.5
   2-Acyl-sn-glycero-3-phosphoethanolamine (n-C16:0) + H2O -> sn-Glycero-3-phosphoethanolamine + H+ + Hexadecanoate (n-C16:0)  (cytosol)
   Genes: WOI_RS04130 or WOI_RS05635

148. Lysophospholipase L2 (2-acylglycerophosphoethanolamine, n-C16:1), EC 3.1.1.5
   2-Acyl-sn-glycero-3-phosphoethanolamine (n-C16:1) + H2O -> sn-Glycero-3-phosphoethanolamine + H+ + Hexadecenoate (n-C16:1)  (cytosol)
   Genes: WOI_RS05635 or WOI_RS04130

149. Lysophospholipase L2 (2-acylglycerophosphoethanolamine, n-C18:0), EC 3.1.1.5
   2-Acyl-sn-glycero-3-phosphoethanolamine (n-C18:0) + H2O -> sn-Glycero-3-phosphoethanolamine + H+ + octadecanoate (n-C18:0)  (cytosol)
   Genes: WOI_RS04130 or WOI_RS05635

150. Lysophospholipase L2 (2-acylglycerophosphoethanolamine, n-C18:1), EC 3.1.1.5
   2-Acyl-sn-glycero-3-phosphoethanolamine (n-C18:1) + H2O -> sn-Glycero-3-phosphoethanolamine + H+ + octadecenoate (n-C18:1)  (cytosol)
   Genes: WOI_RS04130 or WOI_RS05635

151. Lysophospholipase L2 (2-acylglycerophosphoglycerol, n-C12:0), EC 3.1.1.5
   2-Acyl-sn-glycero-3-phosphoglycerol (n-C12:0) + H2O -> laurate + Glycerophosphoglycerol + H+  (cytosol)
   Genes: WOI_RS04130 or WOI_RS05635

152. Lysophospholipase L2 (2-acylglycerophosphoglycerol, n-C14:0), EC 3.1.1.5
   2-Acyl-sn-glycero-3-phosphoglycerol (n-C14:0) + H2O -> Glycerophosphoglycerol + H+ + tetradecanoate (n-C14:0)  (cytosol)
   Genes: WOI_RS05635 or WOI_RS04130

153. Lysophospholipase L2 (2-acylglycerophosphoglycerol, n-C14:1), EC 3.1.1.5
   2-Acyl-sn-glycero-3-phosphoglycerol (n-C14:1) + H2O -> Glycerophosphoglycerol + H+ + tetradecenoate (n-C14:1)  (cytosol)
   Genes: WOI_RS05635 or WOI_RS04130

154. Lysophospholipase L2 (2-acylglycerophosphoglycerol, n-C16:0), EC 3.1.1.5
   2-Acyl-sn-glycero-3-phosphoglycerol (n-C16:0) + H2O -> Glycerophosphoglycerol + H+ + Hexadecanoate (n-C16:0)  (cytosol)
   Genes: WOI_RS04130 or WOI_RS05635

155. Lysophospholipase L2 (2-acylglycerophosphoglycerol, n-C16:1), EC 3.1.1.5
   2-Acyl-sn-glycero-3-phosphoglycerol (n-C16:1) + H2O -> Glycerophosphoglycerol + H+ + Hexadecenoate (n-C16:1)  (cytosol)
   Genes: WOI_RS05635 or WOI_RS04130

156. Lysophospholipase L2 (2-acylglycerophosphoglycerol, n-C18:0), EC 3.1.1.5
   2-Acyl-sn-glycero-3-phosphoglycerol (n-C18:0) + H2O -> Glycerophosphoglycerol + H+ + octadecanoate (n-C18:0)  (cytosol)
   Genes: WOI_RS05635 or WOI_RS04130

157. Lysophospholipase L2 (2-acylglycerophosphoglycerol, n-C18:1), EC 3.1.1.5
   2-Acyl-sn-glycero-3-phosphoglycerol (n-C18:1) + H2O -> Glycerophosphoglycerol + H+ + octadecenoate (n-C18:1)  (cytosol)
   Genes: WOI_RS04130 or WOI_RS05635

Genes: WOI_RS16045, WOI_RS15065, WOI_RS16425, 1169306.3.1610.peg, WOI_RS10910, WOI_RS05870, WOI_RS13935, WOI_RS14285, WOI_RS17070, WOI_RS13380, WOI_RS09065, WOI_RS11800, WOI_RS12525, WOI_RS07255, WOI_RS17250, WOI_RS09970, WOI_RS12530, WOI_RS13350, WOI_RS06675, WOI_RS12420, WOI_RS04130, WOI_RS05635, WOI_RS17280